AGORA2 Streptococcus pneumoniae 2090008: Aminosugar metabolism
Organism: Streptococcus pneumoniae 2090008
14 reactions and 17 genes.

1. N-Acetylneuraminate lyase (ACNML), EC 4.1.3.3
   N-acetylneuraminate => N-acetyl-D-mannosamine + Pyruvate  (cytosol)
   Genes: AMCSP20_RS11435

2. N-Acetyl-D-Mannosamine Kinase (AMANK), EC 2.7.1.60
   N-acetyl-D-mannosamine + ATP => N-acetyl-D-mannosamine 6-phosphate(2-) + ADP + proton  (cytosol)
   Genes: AMCSP20_RS14025 or AMCSP20_RS11430

3. N-acetylmannosamine 6-phosphate epimerase (AMANAPEr), EC 5.1.3.9
   N-acetyl-D-mannosamine 6-phosphate(2-) <=> N-acetyl-D-glucosamine 6-phosphate(2-)  (cytosol)
   Genes: AMCSP20_RS09910 or AMCSP20_RS11475

4. N-Acetylglucosamine-6-Phosphate Deacetylase (AGDC), EC 3.5.1.25
   N-acetyl-D-glucosamine 6-phosphate(2-) + Water => Acetate + D-Glucosamine 6-phosphate  (cytosol)
   Genes: AMCSP20_RS13445

5. Glucosamine-6-Phosphate Deaminase (G6PDA), EC 3.5.99.6
   D-Glucosamine 6-phosphate + Water => D-Fructose 6-phosphate + Ammonium  (cytosol)
   Genes: AMCSP20_RS10260

6. Glutamine-Fructose-6-Phosphate Transaminase (GF6PTA), EC 2.6.1.16
   D-Fructose 6-phosphate + L-glutamine => D-Glucosamine 6-phosphate + L-glutamate  (cytosol)
   Genes: 914148.3.295.peg

7. Hexosaminidase (AHEXASE3), EC 3.2.1.52
   N,N-diacetylchitobiose + Water <=> 2 N-acetyl-D-glucosamine  (cytosol)
   Genes: AMCSP20_RS04015

8. CMP Sialic Acid Synthase (CMPSAS), EC 2.7.7.43
   N-acetylneuraminate + CTP => CMP-N-acetyl-beta-neuraminate(2-) + Diphosphate  (cytosol)
   Genes: AMCSP20_RS10425

9. UDP-N-Acetylglucosamine Diphosphorylase (UAGDP), EC 2.7.7.23
   N-Acetyl-D-glucosamine 1-phosphate + proton + UTP => Diphosphate + UDP-N-acetyl-alpha-D-glucosamine(2-)  (cytosol)
   Genes: 914148.3.1014_5_4.peg

10. UDP-N-acetylglucosamine 2-epimerase (UAG2E), EC 5.1.3.14
   UDP-N-acetyl-alpha-D-glucosamine(2-) <=> UDP-N-acetyl-D-mannosamine  (cytosol)

11. beta-1,4-N-acetylmannosaminyltransferase (UACMAMAT), EC 2.4.1.187
   UDP-N-acetyl-D-mannosamine + Undecaprenyl diphospho N-acetyl-glucosamine <=> N-Acetyl-beta-D-mannosaminyl-1,4-N-acetyl-D- glucosaminyldiphosphoundecaprenol + proton + UDP  (cytosol)

12. UDP-N-Acetylglucosamine 4-Epimerase (UAG4E), EC 5.1.3.7
   UDP-N-acetyl-alpha-D-glucosamine(2-) <=> UDP-N-acetyl-D-galactosamine(2-)  (cytosol)
   Genes: AMCSP20_RS11140 or AMCSP20_RS12295 or AMCSP20_RS12110

13. UDP-N-acetylglucosamine 1-carboxyvinyltransferase (EC 2.5.1.7) (UAGCVT_r)
   Phosphoenolpyruvate + UDP-N-acetyl-alpha-D-glucosamine(2-) <=> hydrogenphosphate + UDP-N-acetyl-3-O-(1-carboxyvinyl)-D-glucosamine  (cytosol)
   Genes: AMCSP20_RS08775 or AMCSP20_RS13020

14. UDPgalactopyranose mutase (UDPGALM), EC 5.4.99.9
   UDP-D-galactose(2-) => UDP-D-galacto-1,4-furanose  (cytosol)
   Genes: AMCSP20_RS05570